Pathway: Nucleotide excision repair - Chlamydia trachomatis L1/224
KEGG pathway ctlx03420
Organism: Chlamydia trachomatis L1/224 (Prokaryotes > Bacteria > Chlamydiota > Chlamydia)
Projected from a reference pathway through KEGG orthologs, so not all of it need apply to this organism.
Class: Genetic Information Processing > Replication and repair

## Genes
  L1224_00793: transcription-repair coupling factor [K03723; EC 5.6.2.4]
  L1224_00344: excinuclease ABC subunit A [K03701]
  L1224_00614: excinuclease ABC subunit B [K03702]
  L1224_00840: excinuclease ABC subunit C [K03703]
  L1224_00639: DNA-dependent helicase II [K03657; EC 5.6.2.4]
  L1224_00150: NAD-dependent DNA ligase LigA [K01972; EC 6.5.1.2]
